One subsystem of Oxford Tomato Core Model (taritkonuntakiet/dphil-fba-models), a genome-scale metabolic model of an organism or community that the file does not name: 5 reactions.

reaction | equation | compartment | EC | gene rule | PMID
GLUTAMINESYN-RXN:Glutamate--ammonia ligase | 0.65 ATP + L-Glutamate + NH3 + 0.35 aATP -> 0.3 aPi + 0.5 aADP + L-Glutamine + 0.55 H+ + 0.5 ADP + 0.7 Pi | cytoplasm | 6.3.1.2 | - | -
GLUTAMINESYN-RXN:Glutamate--ammonia ligase | 0.9 ATP + L-Glutamate + NH3 + 0.1 aATP -> Pi + 0.8 ADP + L-Glutamine + 0.9 H+ + 0.2 aADP | mitochondrion | 6.3.1.2 | - | -
GLUTAMATE-SYNTHASE-FERREDOXIN-RXN:Glutamate synthase (ferredoxin) | 2 Reduced_ferredoxins + 2-KETOGLUTARATE + 2 H+ + L-Glutamine -> 2 L-Glutamate + 2 Oxidized_ferredoxins | plastid | 1.4.7.1 | - | -
GLUTAMINESYN-RXN:Glutamate--ammonia ligase | 0.1 aATP + L-Glutamate + 0.9 ATP + NH3 -> 0.8 ADP + 0.2 aADP + 0.9 H+ + Pi + L-Glutamine | plastid | 6.3.1.2 | - | -
GLUTAMATE-SYNTHASE-NADH-RXN:NIL | 2-KETOGLUTARATE + L-Glutamine + H+ + NADH -> NAD + 2 L-Glutamate | plastid | 1.4.1.14 | - | -

Subsystem: ammoniaassimilationcycleII